Reactions with no subsystem in Homo sapiens (part 51 of 94)
Subsystem of ecHuman-GEM-isozyme (HanhanXioyoge/ECOMAP), a genome-scale metabolic model of Homo sapiens. It holds 22044 reactions and 1890 genes.

12269. Fatty Acid Beta Oxidation (C20:5->C18:4), Peroxisomal
   CoA + H2O + NAD+ + 2,5,8,11,14-Eicosapentaenoyl Coenzyme A -> acetyl-CoA + H+ + NADH + 3,6,9,12-Octadecatetraenoyl Coenzyme A  (peroxisome)
   Genes: ACAA1 and EHHADH and HSD17B4

12270. Isomerization (C18:4), Peroxisomal
   3,6,9,12-Octadecatetraenoyl Coenzyme A -> 2,6,9,12-Octadecatetraenoyl Coenzyme A  (peroxisome)
   Genes: EHHADH

12271. Fatty Acid Beta Oxidation (C18:4->C16:3), Peroxisomal
   CoA + H2O + NAD+ + 2,6,9,12-Octadecatetraenoyl Coenzyme A -> acetyl-CoA + H+ + NADH + 4,7,10-Hexadecatrienoyl Coenzyme A  (peroxisome)
   Genes: ACAA1 and EHHADH and HSD17B4

12272. Fatty Acid Beta Oxidation (C16:3->C16:4), Peroxisomal
   O2 + 4,7,10-Hexadecatrienoyl Coenzyme A -> H2O2 + 2,4,7,10-Hexadecatetraenoyl Coenzyme A  (peroxisome)
   Genes: ACOX1

12273. Fatty Acid Beta Oxidation (C16:4->C16:3), Peroxisomal
   H+ + NADPH + 2,4,7,10-Hexadecatetraenoyl Coenzyme A -> NADP+ + 3,7,10-Hexadecatrienoyl Coenzyme A  (peroxisome)
   Genes: DECR2

12274. Isomerization (C16:3), Peroxisomal
   3,7,10-Hexadecatrienoyl Coenzyme A -> 2,7,10-Hexadecatrienoyl Coenzyme A  (peroxisome)
   Genes: EHHADH

12275. Fatty Acid Beta Oxidation (C16:3->C14:2), Peroxisomal
   CoA + H2O + NAD+ + 2,7,10-Hexadecatrienoyl Coenzyme A -> acetyl-CoA + H+ + NADH + 5,8-Tetradecadienoyl Coenzyme A  (peroxisome)
   Genes: ACAA1 and EHHADH and HSD17B4

12276. Fatty Acid Beta Oxidation (C14:2->C12:2), Peroxisomal
   CoA + H2O + NAD+ + O2 + 5,8-Tetradecadienoyl Coenzyme A -> acetyl-CoA + H+ + H2O2 + NADH + 3,6-Dodecadienoyl Coenzyme A  (peroxisome)
   Genes: ACAA1 and EHHADH and HSD17B4 and ACOX1

12277. Isomerization (C12:2), Peroxisomal
   3,6-Dodecadienoyl Coenzyme A -> 2,6-Dodecadienoyl Coenzyme A  (peroxisome)
   Genes: EHHADH

12278. Fatty Acid Beta Oxidation (C12:2->C10:1), Peroxisomal
   CoA + H2O + NAD+ + 2,6-Dodecadienoyl Coenzyme A -> 4-cis-decenoyl-CoA + acetyl-CoA + H+ + NADH  (peroxisome)
   Genes: ACAA1 and EHHADH and HSD17B4

12279. MAR02818_EXP_1, EC 1.3.99.13
   4-cis-decenoyl-CoA + FAD -> 2-trans-4-cis-decadienoyl-CoA + FADH2  (peroxisome)
   Genes: ACOX3

12280. MAR03322_EXP_1, EC 1.3.1.34
   2-trans-4-cis-decadienoyl-CoA + H+ + NADH -> NAD+ + trans-3-decenoyl-CoA  (peroxisome)
   Genes: DECR1

12281. MAR03322_EXP_2, EC 1.3.1.34
   2-trans-4-cis-decadienoyl-CoA + H+ + NADH -> NAD+ + trans-3-decenoyl-CoA  (peroxisome)
   Genes: DECR2

12282. Fatty Acid Beta Oxidation (C10:2->C10:1), Peroxisomal
   2-trans-4-cis-decadienoyl-CoA + H+ + NADPH -> NADP+ + trans-3-decenoyl-CoA  (peroxisome)
   Genes: DECR2

12283. MAR02818_EXP_2, EC 1.3.99.13
   4-cis-decenoyl-CoA + FAD -> 2-trans-4-cis-decadienoyl-CoA + FADH2  (peroxisome)
   Genes: ACOX1

12284. MAR03321_EXP_1, EC 1.3.3.6
   4-cis-decenoyl-CoA -> 2-trans-4-cis-decadienoyl-CoA + 2 H+  (peroxisome)
   Genes: ACOX3

12285. MAR03321_EXP_2, EC 1.3.3.6
   4-cis-decenoyl-CoA -> 2-trans-4-cis-decadienoyl-CoA + 2 H+  (peroxisome)
   Genes: ACOX1

12286. Fatty Acid Beta Oxidation (C10:1->C10:2), Peroxisomal
   4-cis-decenoyl-CoA + O2 -> 2-trans-4-cis-decadienoyl-CoA + H2O2  (peroxisome)
   Genes: ACOX1

12287. Isomerization (C12:2), Peroxisomal
   3,6-Dodecadienoyl Coenzyme A -> 2,6-Dodecadienoyl Coenzyme A  (peroxisome)
   Genes: ECI2

12288. Isomerization (C16:3), Peroxisomal
   3,7,10-Hexadecatrienoyl Coenzyme A -> 2,7,10-Hexadecatrienoyl Coenzyme A  (peroxisome)
   Genes: ECI2

12289. Isomerization (C18:4), Peroxisomal
   3,6,9,12-Octadecatetraenoyl Coenzyme A -> 2,6,9,12-Octadecatetraenoyl Coenzyme A  (peroxisome)
   Genes: ECI2

12290. Isomerization (C22:5), Peroxisomal
   3,7,10,13,16-Docosapentenoyl Coenzyme A -> 2,7,10,13,16-Docosapentenoyl Coenzyme A  (peroxisome)
   Genes: ECI2

12291. Acetyl Coenzyme A C-Acyltransferase, EC 2.3.1.16
   3-oxo-all-cis-6,9,12,15,18-tetracosapentaenoyl-CoA + CoA + 2 H+ -> (7Z,10Z,13Z,16Z)-docosatetraenoyl-CoA + acetyl-CoA  (peroxisome)
   Genes: ACAA1

12292. Beta Oxidation of Long Chain Fatty Acid, EC 4.2.1.74
   (7Z,10Z,13Z,16Z)-docosatetraenoyl-CoA + CoA + H2O + NAD+ + O2 -> acetyl-CoA + arachidonyl-CoA + H+ + H2O2 + NADH  (peroxisome)
   Genes: ACAA1 and HSD17B4 and ACOX1

12293. MAR03015_EXP_1, EC 3.1.2.2, 3.1.2.22
   arachidonyl-CoA + H2O -> arachidonate + CoA + H+  (peroxisome)
   Genes: ACOT7

12294. arachidonate:oxygen 15-oxidoreductase, EC 1.13.11.33
   arachidonate + O2 -> 15(S)-HPETE  (peroxisome)
   Genes: ALOX15

12295. MAR01018, EC 1.13.11.34
   15(S)-HPETE + O2 -> 5,6-epoxytetraene + H2O2  (peroxisome)
   Genes: ALOX5

12296. MAR01023_EXP_1, EC 3.3.2.9, 3.3.2.10
   5,6-epoxytetraene + H2O -> lipoxin B4  (peroxisome)
   Genes: EPHX2

12297. (reversible), EC 3.3.2.9, 3.3.2.10
   lipoxin B4 -> 5,6-epoxytetraene + H2O  (peroxisome)
   Genes: EPHX2

12298. MAR01023_EXP_2, EC 3.3.2.9, 3.3.2.10
   5,6-epoxytetraene + H2O -> lipoxin B4  (peroxisome)
   Genes: EPHX1

12299. (reversible), EC 3.3.2.9, 3.3.2.10
   lipoxin B4 -> 5,6-epoxytetraene + H2O  (peroxisome)
   Genes: EPHX1

12300. MAR01028_EXP_1, EC 3.3.2.9, 3.3.2.10
   5,6-epoxytetraene + H2O -> lipoxin A4  (peroxisome)
   Genes: EPHX2

12301. (reversible), EC 3.3.2.9, 3.3.2.10
   lipoxin A4 -> 5,6-epoxytetraene + H2O  (peroxisome)
   Genes: EPHX2

12302. MAR01028_EXP_2, EC 3.3.2.9, 3.3.2.10
   5,6-epoxytetraene + H2O -> lipoxin A4  (peroxisome)
   Genes: EPHX1

12303. (reversible), EC 3.3.2.9, 3.3.2.10
   lipoxin A4 -> 5,6-epoxytetraene + H2O  (peroxisome)
   Genes: EPHX1

12304. arachidonate:oxygen 15-oxidoreductase, EC 1.13.11.33
   arachidonate + O2 -> 15(S)-HPETE  (peroxisome)
   Genes: ALOX15B

12305. MAR00996_EXP_1, EC 1.14.99.1
   arachidonate + H+ + NADPH + O2 -> 15(R)-HETE + H2O + NADP+  (peroxisome)
   Genes: PTGS2

12306. MAR00999, EC 1.13.11.34
   15(R)-HETE + O2 -> (5S,6S)-epoxy-(15R)-hydroxy-ETE + H2O  (peroxisome)
   Genes: ALOX5

12307. MAR01003_EXP_1, EC 3.3.2.9, 3.3.2.10
   (5S,6S)-epoxy-(15R)-hydroxy-ETE + H2O -> 15-epi-lipoxin A4  (peroxisome)
   Genes: EPHX2

12308. (reversible), EC 3.3.2.9, 3.3.2.10
   15-epi-lipoxin A4 -> (5S,6S)-epoxy-(15R)-hydroxy-ETE + H2O  (peroxisome)
   Genes: EPHX2

12309. MAR01003_EXP_2, EC 3.3.2.9, 3.3.2.10
   (5S,6S)-epoxy-(15R)-hydroxy-ETE + H2O -> 15-epi-lipoxin A4  (peroxisome)
   Genes: EPHX1

12310. (reversible), EC 3.3.2.9, 3.3.2.10
   15-epi-lipoxin A4 -> (5S,6S)-epoxy-(15R)-hydroxy-ETE + H2O  (peroxisome)
   Genes: EPHX1

12311. MAR01007_EXP_1, EC 3.3.2.9, 3.3.2.10
   (5S,6S)-epoxy-(15R)-hydroxy-ETE + H2O -> 15-epi-lipoxin B4  (peroxisome)
   Genes: EPHX2

12312. (reversible), EC 3.3.2.9, 3.3.2.10
   15-epi-lipoxin B4 -> (5S,6S)-epoxy-(15R)-hydroxy-ETE + H2O  (peroxisome)
   Genes: EPHX2

12313. MAR01007_EXP_2, EC 3.3.2.9, 3.3.2.10
   (5S,6S)-epoxy-(15R)-hydroxy-ETE + H2O -> 15-epi-lipoxin B4  (peroxisome)
   Genes: EPHX1

12314. (reversible), EC 3.3.2.9, 3.3.2.10
   15-epi-lipoxin B4 -> (5S,6S)-epoxy-(15R)-hydroxy-ETE + H2O  (peroxisome)
   Genes: EPHX1

12315. MAR00996_EXP_2, EC 1.14.99.1
   arachidonate + H+ + NADPH + O2 -> 15(R)-HETE + H2O + NADP+  (peroxisome)
   Genes: PTGS1

12316. arachidonate:oxygen 12-oxidoreductase, EC 1.13.11.31
   arachidonate + O2 -> 12(S)-HPETE  (peroxisome)
   Genes: ALOX12

12317. 12-HPETE hydroxymutase, EC 1.11.1.9
   12(S)-HPETE -> hepoxilin A3  (peroxisome)
   Genes: GPX7

12318. 12-HPETE hydroxymutase (reversible), EC 1.11.1.9
   hepoxilin A3 -> 12(S)-HPETE  (peroxisome)
   Genes: GPX7

12319. 12-HPETE hydroxymutase, EC 1.11.1.9
   12(S)-HPETE -> hepoxilin A3  (peroxisome)
   Genes: PRDX6

12320. 12-HPETE hydroxymutase (reversible), EC 1.11.1.9
   hepoxilin A3 -> 12(S)-HPETE  (peroxisome)
   Genes: PRDX6

12321. 12-HPETE hydroxymutase, EC 1.11.1.9
   12(S)-HPETE -> hepoxilin A3  (peroxisome)
   Genes: GPX8

12322. 12-HPETE hydroxymutase (reversible), EC 1.11.1.9
   hepoxilin A3 -> 12(S)-HPETE  (peroxisome)
   Genes: GPX8

12323. 12-HPETE hydroxymutase, EC 1.11.1.9
   12(S)-HPETE -> hepoxilin A3  (peroxisome)
   Genes: GPX4

12324. 12-HPETE hydroxymutase (reversible), EC 1.11.1.9
   hepoxilin A3 -> 12(S)-HPETE  (peroxisome)
   Genes: GPX4

12325. 12-HPETE hydroxymutase, EC 1.11.1.9
   12(S)-HPETE -> hepoxilin A3  (peroxisome)
   Genes: GPX2

12326. 12-HPETE hydroxymutase (reversible), EC 1.11.1.9
   hepoxilin A3 -> 12(S)-HPETE  (peroxisome)
   Genes: GPX2

12327. 12-HPETE hydroxymutase, EC 1.11.1.9
   12(S)-HPETE -> hepoxilin A3  (peroxisome)
   Genes: GPX6

12328. 12-HPETE hydroxymutase (reversible), EC 1.11.1.9
   hepoxilin A3 -> 12(S)-HPETE  (peroxisome)
   Genes: GPX6

12329. 12-HPETE hydroxymutase, EC 1.11.1.9
   12(S)-HPETE -> hepoxilin A3  (peroxisome)
   Genes: GPX3

12330. 12-HPETE hydroxymutase (reversible), EC 1.11.1.9
   hepoxilin A3 -> 12(S)-HPETE  (peroxisome)
   Genes: GPX3

12331. 12-HPETE hydroxymutase, EC 1.11.1.9
   12(S)-HPETE -> hepoxilin A3  (peroxisome)
   Genes: GPX5

12332. 12-HPETE hydroxymutase (reversible), EC 1.11.1.9
   hepoxilin A3 -> 12(S)-HPETE  (peroxisome)
   Genes: GPX5

12333. 12-HPETE hydroxymutase, EC 1.11.1.9
   12(S)-HPETE -> hepoxilin A3  (peroxisome)
   Genes: GPX1

12334. 12-HPETE hydroxymutase (reversible), EC 1.11.1.9
   hepoxilin A3 -> 12(S)-HPETE  (peroxisome)
   Genes: GPX1

12335. MAR01054_EXP_1, EC 2.5.1.18
   GSH + hepoxilin A3 -> hepoxilin A3-c  (peroxisome)
   Genes: MGST1

12336. (reversible), EC 2.5.1.18
   hepoxilin A3-c -> GSH + hepoxilin A3  (peroxisome)
   Genes: MGST1

12337. MAR01054_EXP_10, EC 2.5.1.18
   GSH + hepoxilin A3 -> hepoxilin A3-c  (peroxisome)
   Genes: MGST3

12338. (reversible), EC 2.5.1.18
   hepoxilin A3-c -> GSH + hepoxilin A3  (peroxisome)
   Genes: MGST3

12339. MAR01054_EXP_11, EC 2.5.1.18
   GSH + hepoxilin A3 -> hepoxilin A3-c  (peroxisome)
   Genes: PTGES

12340. (reversible), EC 2.5.1.18
   hepoxilin A3-c -> GSH + hepoxilin A3  (peroxisome)
   Genes: PTGES

12341. MAR01054_EXP_12, EC 2.5.1.18
   GSH + hepoxilin A3 -> hepoxilin A3-c  (peroxisome)
   Genes: GSTO1

12342. (reversible), EC 2.5.1.18
   hepoxilin A3-c -> GSH + hepoxilin A3  (peroxisome)
   Genes: GSTO1

12343. MAR01054_EXP_13, EC 2.5.1.18
   GSH + hepoxilin A3 -> hepoxilin A3-c  (peroxisome)
   Genes: HPGDS

12344. (reversible), EC 2.5.1.18
   hepoxilin A3-c -> GSH + hepoxilin A3  (peroxisome)
   Genes: HPGDS

12345. MAR01054_EXP_14, EC 2.5.1.18
   GSH + hepoxilin A3 -> hepoxilin A3-c  (peroxisome)
   Genes: GSTM4

12346. (reversible), EC 2.5.1.18
   hepoxilin A3-c -> GSH + hepoxilin A3  (peroxisome)
   Genes: GSTM4

12347. MAR01054_EXP_15, EC 2.5.1.18
   GSH + hepoxilin A3 -> hepoxilin A3-c  (peroxisome)
   Genes: GSTA4

12348. (reversible), EC 2.5.1.18
   hepoxilin A3-c -> GSH + hepoxilin A3  (peroxisome)
   Genes: GSTA4

12349. MAR01054_EXP_16, EC 2.5.1.18
   GSH + hepoxilin A3 -> hepoxilin A3-c  (peroxisome)
   Genes: GSTA3

12350. (reversible), EC 2.5.1.18
   hepoxilin A3-c -> GSH + hepoxilin A3  (peroxisome)
   Genes: GSTA3

12351. MAR01054_EXP_17, EC 2.5.1.18
   GSH + hepoxilin A3 -> hepoxilin A3-c  (peroxisome)
   Genes: GSTA5

12352. (reversible), EC 2.5.1.18
   hepoxilin A3-c -> GSH + hepoxilin A3  (peroxisome)
   Genes: GSTA5

12353. MAR01054_EXP_18, EC 2.5.1.18
   GSH + hepoxilin A3 -> hepoxilin A3-c  (peroxisome)
   Genes: GSTK1

12354. (reversible), EC 2.5.1.18
   hepoxilin A3-c -> GSH + hepoxilin A3  (peroxisome)
   Genes: GSTK1

12355. MAR01054_EXP_19, EC 2.5.1.18
   GSH + hepoxilin A3 -> hepoxilin A3-c  (peroxisome)
   Genes: GSTM2

12356. (reversible), EC 2.5.1.18
   hepoxilin A3-c -> GSH + hepoxilin A3  (peroxisome)
   Genes: GSTM2

12357. MAR01054_EXP_2, EC 2.5.1.18
   GSH + hepoxilin A3 -> hepoxilin A3-c  (peroxisome)
   Genes: GSTO2

12358. (reversible), EC 2.5.1.18
   hepoxilin A3-c -> GSH + hepoxilin A3  (peroxisome)
   Genes: GSTO2

12359. MAR01054_EXP_20, EC 2.5.1.18
   GSH + hepoxilin A3 -> hepoxilin A3-c  (peroxisome)
   Genes: GSTA1

12360. (reversible), EC 2.5.1.18
   hepoxilin A3-c -> GSH + hepoxilin A3  (peroxisome)
   Genes: GSTA1

12361. MAR01054_EXP_21, EC 2.5.1.18
   GSH + hepoxilin A3 -> hepoxilin A3-c  (peroxisome)
   Genes: GSTA2

12362. (reversible), EC 2.5.1.18
   hepoxilin A3-c -> GSH + hepoxilin A3  (peroxisome)
   Genes: GSTA2

12363. MAR01054_EXP_3, EC 2.5.1.18
   GSH + hepoxilin A3 -> hepoxilin A3-c  (peroxisome)
   Genes: GSTP1

12364. (reversible), EC 2.5.1.18
   hepoxilin A3-c -> GSH + hepoxilin A3  (peroxisome)
   Genes: GSTP1

12365. MAR01054_EXP_4, EC 2.5.1.18
   GSH + hepoxilin A3 -> hepoxilin A3-c  (peroxisome)
   Genes: MGST2

12366. (reversible), EC 2.5.1.18
   hepoxilin A3-c -> GSH + hepoxilin A3  (peroxisome)
   Genes: MGST2

12367. MAR01054_EXP_5, EC 2.5.1.18
   GSH + hepoxilin A3 -> hepoxilin A3-c  (peroxisome)
   Genes: GSTZ1

12368. (reversible), EC 2.5.1.18
   hepoxilin A3-c -> GSH + hepoxilin A3  (peroxisome)
   Genes: GSTZ1

12369. MAR01054_EXP_6, EC 2.5.1.18
   GSH + hepoxilin A3 -> hepoxilin A3-c  (peroxisome)
   Genes: GSTT2B

12370. (reversible), EC 2.5.1.18
   hepoxilin A3-c -> GSH + hepoxilin A3  (peroxisome)
   Genes: GSTT2B

12371. MAR01054_EXP_7, EC 2.5.1.18
   GSH + hepoxilin A3 -> hepoxilin A3-c  (peroxisome)
   Genes: GSTM1

12372. (reversible), EC 2.5.1.18
   hepoxilin A3-c -> GSH + hepoxilin A3  (peroxisome)
   Genes: GSTM1

12373. MAR01054_EXP_8, EC 2.5.1.18
   GSH + hepoxilin A3 -> hepoxilin A3-c  (peroxisome)
   Genes: GSTM5

12374. (reversible), EC 2.5.1.18
   hepoxilin A3-c -> GSH + hepoxilin A3  (peroxisome)
   Genes: GSTM5

12375. MAR01054_EXP_9, EC 2.5.1.18
   GSH + hepoxilin A3 -> hepoxilin A3-c  (peroxisome)
   Genes: GSTM3

12376. (reversible), EC 2.5.1.18
   hepoxilin A3-c -> GSH + hepoxilin A3  (peroxisome)
   Genes: GSTM3

12377. MAR01122_EXP_1, EC 2.5.1.18
   12-keto-LTB4 + GSH -> 12-oxo-c-LTB3  (peroxisome)
   Genes: MGST1

12378. (reversible), EC 2.5.1.18
   12-oxo-c-LTB3 -> 12-keto-LTB4 + GSH  (peroxisome)
   Genes: MGST1

12379. MAR01122_EXP_10, EC 2.5.1.18
   12-keto-LTB4 + GSH -> 12-oxo-c-LTB3  (peroxisome)
   Genes: MGST3

12380. (reversible), EC 2.5.1.18
   12-oxo-c-LTB3 -> 12-keto-LTB4 + GSH  (peroxisome)
   Genes: MGST3

12381. MAR01122_EXP_11, EC 2.5.1.18
   12-keto-LTB4 + GSH -> 12-oxo-c-LTB3  (peroxisome)
   Genes: PTGES

12382. (reversible), EC 2.5.1.18
   12-oxo-c-LTB3 -> 12-keto-LTB4 + GSH  (peroxisome)
   Genes: PTGES

12383. MAR01122_EXP_12, EC 2.5.1.18
   12-keto-LTB4 + GSH -> 12-oxo-c-LTB3  (peroxisome)
   Genes: GSTO1

12384. (reversible), EC 2.5.1.18
   12-oxo-c-LTB3 -> 12-keto-LTB4 + GSH  (peroxisome)
   Genes: GSTO1

12385. MAR01122_EXP_13, EC 2.5.1.18
   12-keto-LTB4 + GSH -> 12-oxo-c-LTB3  (peroxisome)
   Genes: HPGDS

12386. (reversible), EC 2.5.1.18
   12-oxo-c-LTB3 -> 12-keto-LTB4 + GSH  (peroxisome)
   Genes: HPGDS

12387. MAR01122_EXP_14, EC 2.5.1.18
   12-keto-LTB4 + GSH -> 12-oxo-c-LTB3  (peroxisome)
   Genes: GSTM4

12388. (reversible), EC 2.5.1.18
   12-oxo-c-LTB3 -> 12-keto-LTB4 + GSH  (peroxisome)
   Genes: GSTM4

12389. MAR01122_EXP_15, EC 2.5.1.18
   12-keto-LTB4 + GSH -> 12-oxo-c-LTB3  (peroxisome)
   Genes: GSTA4

12390. (reversible), EC 2.5.1.18
   12-oxo-c-LTB3 -> 12-keto-LTB4 + GSH  (peroxisome)
   Genes: GSTA4

12391. MAR01122_EXP_16, EC 2.5.1.18
   12-keto-LTB4 + GSH -> 12-oxo-c-LTB3  (peroxisome)
   Genes: GSTA3

12392. (reversible), EC 2.5.1.18
   12-oxo-c-LTB3 -> 12-keto-LTB4 + GSH  (peroxisome)
   Genes: GSTA3

12393. MAR01122_EXP_17, EC 2.5.1.18
   12-keto-LTB4 + GSH -> 12-oxo-c-LTB3  (peroxisome)
   Genes: GSTA5

12394. (reversible), EC 2.5.1.18
   12-oxo-c-LTB3 -> 12-keto-LTB4 + GSH  (peroxisome)
   Genes: GSTA5

12395. MAR01122_EXP_18, EC 2.5.1.18
   12-keto-LTB4 + GSH -> 12-oxo-c-LTB3  (peroxisome)
   Genes: GSTK1

12396. (reversible), EC 2.5.1.18
   12-oxo-c-LTB3 -> 12-keto-LTB4 + GSH  (peroxisome)
   Genes: GSTK1

12397. MAR01122_EXP_19, EC 2.5.1.18
   12-keto-LTB4 + GSH -> 12-oxo-c-LTB3  (peroxisome)
   Genes: GSTM2

12398. (reversible), EC 2.5.1.18
   12-oxo-c-LTB3 -> 12-keto-LTB4 + GSH  (peroxisome)
   Genes: GSTM2

12399. MAR01122_EXP_2, EC 2.5.1.18
   12-keto-LTB4 + GSH -> 12-oxo-c-LTB3  (peroxisome)
   Genes: GSTO2

12400. (reversible), EC 2.5.1.18
   12-oxo-c-LTB3 -> 12-keto-LTB4 + GSH  (peroxisome)
   Genes: GSTO2

12401. MAR01122_EXP_20, EC 2.5.1.18
   12-keto-LTB4 + GSH -> 12-oxo-c-LTB3  (peroxisome)
   Genes: GSTA1

12402. (reversible), EC 2.5.1.18
   12-oxo-c-LTB3 -> 12-keto-LTB4 + GSH  (peroxisome)
   Genes: GSTA1

12403. MAR01122_EXP_21, EC 2.5.1.18
   12-keto-LTB4 + GSH -> 12-oxo-c-LTB3  (peroxisome)
   Genes: GSTA2

12404. (reversible), EC 2.5.1.18
   12-oxo-c-LTB3 -> 12-keto-LTB4 + GSH  (peroxisome)
   Genes: GSTA2

12405. MAR01122_EXP_3, EC 2.5.1.18
   12-keto-LTB4 + GSH -> 12-oxo-c-LTB3  (peroxisome)
   Genes: GSTP1

12406. (reversible), EC 2.5.1.18
   12-oxo-c-LTB3 -> 12-keto-LTB4 + GSH  (peroxisome)
   Genes: GSTP1

12407. MAR01122_EXP_4, EC 2.5.1.18
   12-keto-LTB4 + GSH -> 12-oxo-c-LTB3  (peroxisome)
   Genes: MGST2

12408. (reversible), EC 2.5.1.18
   12-oxo-c-LTB3 -> 12-keto-LTB4 + GSH  (peroxisome)
   Genes: MGST2

12409. MAR01122_EXP_5, EC 2.5.1.18
   12-keto-LTB4 + GSH -> 12-oxo-c-LTB3  (peroxisome)
   Genes: GSTZ1

12410. (reversible), EC 2.5.1.18
   12-oxo-c-LTB3 -> 12-keto-LTB4 + GSH  (peroxisome)
   Genes: GSTZ1

12411. MAR01122_EXP_6, EC 2.5.1.18
   12-keto-LTB4 + GSH -> 12-oxo-c-LTB3  (peroxisome)
   Genes: GSTT2B

12412. (reversible), EC 2.5.1.18
   12-oxo-c-LTB3 -> 12-keto-LTB4 + GSH  (peroxisome)
   Genes: GSTT2B

12413. MAR01122_EXP_7, EC 2.5.1.18
   12-keto-LTB4 + GSH -> 12-oxo-c-LTB3  (peroxisome)
   Genes: GSTM1

12414. (reversible), EC 2.5.1.18
   12-oxo-c-LTB3 -> 12-keto-LTB4 + GSH  (peroxisome)
   Genes: GSTM1

12415. MAR01122_EXP_8, EC 2.5.1.18
   12-keto-LTB4 + GSH -> 12-oxo-c-LTB3  (peroxisome)
   Genes: GSTM5

12416. (reversible), EC 2.5.1.18
   12-oxo-c-LTB3 -> 12-keto-LTB4 + GSH  (peroxisome)
   Genes: GSTM5

12417. MAR01122_EXP_9, EC 2.5.1.18
   12-keto-LTB4 + GSH -> 12-oxo-c-LTB3  (peroxisome)
   Genes: GSTM3

12418. (reversible), EC 2.5.1.18
   12-oxo-c-LTB3 -> 12-keto-LTB4 + GSH  (peroxisome)
   Genes: GSTM3

12419. MAR01230_EXP_1, EC 1.3.1.-
   12-keto-LTB4 + H+ + NADH -> 10,11-dihydro-12-oxo-LTB4 + NAD+  (peroxisome)
   Genes: PTGR1

12420. MAR01233_EXP_1, EC 1.1.1.184
   10,11-dihydro-12-oxo-LTB4 + H+ + NADPH -> 10,11-dihydro-LTB4 + NADP+  (peroxisome)
   Genes: DHRS4

12421. (reversible), EC 6.2.1.3
   10,11-dihydro-LTB4 + ATP + CoA -> 10,11-dihydro-LTB4-CoA + AMP + PPi  (peroxisome)
   Genes: ACSL4

12422. MAR01266_EXP_1, EC 6.2.1.3
   10,11-dihydro-LTB4-CoA + AMP + PPi -> 10,11-dihydro-LTB4 + ATP + CoA  (peroxisome)
   Genes: ACSL4

12423. (reversible), EC 6.2.1.3
   10,11-dihydro-LTB4 + ATP + CoA -> 10,11-dihydro-LTB4-CoA + AMP + PPi  (peroxisome)
   Genes: ACSBG1

12424. MAR01266_EXP_2, EC 6.2.1.3
   10,11-dihydro-LTB4-CoA + AMP + PPi -> 10,11-dihydro-LTB4 + ATP + CoA  (peroxisome)
   Genes: ACSBG1

12425. (reversible), EC 6.2.1.3
   10,11-dihydro-LTB4 + ATP + CoA -> 10,11-dihydro-LTB4-CoA + AMP + PPi  (peroxisome)
   Genes: ACSL3

12426. MAR01266_EXP_3, EC 6.2.1.3
   10,11-dihydro-LTB4-CoA + AMP + PPi -> 10,11-dihydro-LTB4 + ATP + CoA  (peroxisome)
   Genes: ACSL3

12427. (reversible), EC 6.2.1.3
   10,11-dihydro-LTB4 + ATP + CoA -> 10,11-dihydro-LTB4-CoA + AMP + PPi  (peroxisome)
   Genes: ACSBG2

12428. MAR01266_EXP_4, EC 6.2.1.3
   10,11-dihydro-LTB4-CoA + AMP + PPi -> 10,11-dihydro-LTB4 + ATP + CoA  (peroxisome)
   Genes: ACSBG2

12429. (reversible), EC 6.2.1.3
   10,11-dihydro-LTB4 + ATP + CoA -> 10,11-dihydro-LTB4-CoA + AMP + PPi  (peroxisome)
   Genes: SLC27A2

12430. MAR01266_EXP_5, EC 6.2.1.3
   10,11-dihydro-LTB4-CoA + AMP + PPi -> 10,11-dihydro-LTB4 + ATP + CoA  (peroxisome)
   Genes: SLC27A2

12431. (reversible), EC 6.2.1.3
   10,11-dihydro-LTB4 + ATP + CoA -> 10,11-dihydro-LTB4-CoA + AMP + PPi  (peroxisome)
   Genes: ACSL1

12432. MAR01266_EXP_6, EC 6.2.1.3
   10,11-dihydro-LTB4-CoA + AMP + PPi -> 10,11-dihydro-LTB4 + ATP + CoA  (peroxisome)
   Genes: ACSL1

12433. (reversible), EC 6.2.1.3
   10,11-dihydro-LTB4 + ATP + CoA -> 10,11-dihydro-LTB4-CoA + AMP + PPi  (peroxisome)
   Genes: ACSL6

12434. MAR01266_EXP_7, EC 6.2.1.3
   10,11-dihydro-LTB4-CoA + AMP + PPi -> 10,11-dihydro-LTB4 + ATP + CoA  (peroxisome)
   Genes: ACSL6

12435. (reversible), EC 6.2.1.3
   10,11-dihydro-LTB4 + ATP + CoA -> 10,11-dihydro-LTB4-CoA + AMP + PPi  (peroxisome)
   Genes: ACSL5

12436. MAR01266_EXP_8, EC 6.2.1.3
   10,11-dihydro-LTB4-CoA + AMP + PPi -> 10,11-dihydro-LTB4 + ATP + CoA  (peroxisome)
   Genes: ACSL5

12437. MAR01271_EXP_1, EC 1.3.3.6
   10,11-dihydro-LTB4-CoA + O2 -> 5(S),12(R)-dihydroxy-eicosa-2,8-trans-6,14-cis-tetraenoyl-CoA + H2O2  (peroxisome)
   Genes: ACOX3

12438. MAR01273, EC 4.2.1.17
   5(S),12(R)-dihydroxy-eicosa-2,8-trans-6,14-cis-tetraenoyl-CoA + H2O -> 3(S),5(S),12(R)-trihydroxy-eicosa-8-trans-6,14-cis-trienoyl-CoA  (peroxisome)
   Genes: HADHA and EHHADH and ECI1 and ECI2

12439. MAR01275, EC 1.1.1.35, 1.1.1.211
   3(S),5(S),12(R)-trihydroxy-eicosa-8-trans-6,14-cis-trienoyl-CoA + NAD+ -> 3-oxo-5(S),12(R)-dihydroxy-eicosa-8-trans-6,14-cis-trienoyl-CoA + H+ + NADH  (peroxisome)
   Genes: ACAA1 and EHHADH and HSD17B4

12440. MAR01277, EC 2.3.1.16
   3-oxo-5(S),12(R)-dihydroxy-eicosa-8-trans-6,14-cis-trienoyl-CoA + CoA -> 3(S),10(R)-OH-octadeca-6-trans-4,12-cis-trienoyl-CoA + acetyl-CoA  (peroxisome)
   Genes: ACAA1 and MYO5B

12441. MAR01279_EXP_1, EC 3.1.2.2
   3(S),10(R)-OH-octadeca-6-trans-4,12-cis-trienoyl-CoA + H2O -> 3(S),10(R)-OH-octadeca-6-trans-4,12-cis-trienoate + CoA + H+  (peroxisome)
   Genes: ACOT7

12442. MAR01279_EXP_2, EC 3.1.2.2
   3(S),10(R)-OH-octadeca-6-trans-4,12-cis-trienoyl-CoA + H2O -> 3(S),10(R)-OH-octadeca-6-trans-4,12-cis-trienoate + CoA + H+  (peroxisome)
   Genes: ACOT2

12443. MAR01279_EXP_3, EC 3.1.2.2
   3(S),10(R)-OH-octadeca-6-trans-4,12-cis-trienoyl-CoA + H2O -> 3(S),10(R)-OH-octadeca-6-trans-4,12-cis-trienoate + CoA + H+  (peroxisome)
   Genes: BAAT

12444. MAR01279_EXP_4, EC 3.1.2.2
   3(S),10(R)-OH-octadeca-6-trans-4,12-cis-trienoyl-CoA + H2O -> 3(S),10(R)-OH-octadeca-6-trans-4,12-cis-trienoate + CoA + H+  (peroxisome)
   Genes: ACOT4

12445. MAR01279_EXP_5, EC 3.1.2.2
   3(S),10(R)-OH-octadeca-6-trans-4,12-cis-trienoyl-CoA + H2O -> 3(S),10(R)-OH-octadeca-6-trans-4,12-cis-trienoate + CoA + H+  (peroxisome)
   Genes: ACOT1

12446. MAR01279_EXP_6, EC 3.1.2.2
   3(S),10(R)-OH-octadeca-6-trans-4,12-cis-trienoyl-CoA + H2O -> 3(S),10(R)-OH-octadeca-6-trans-4,12-cis-trienoate + CoA + H+  (peroxisome)
   Genes: ACOT6

12447. MAR01271_EXP_2, EC 1.3.3.6
   10,11-dihydro-LTB4-CoA + O2 -> 5(S),12(R)-dihydroxy-eicosa-2,8-trans-6,14-cis-tetraenoyl-CoA + H2O2  (peroxisome)
   Genes: ACOX1

12448. Long-Chain-Fatty-Acid- Coenzyme A Ligase (reversible), EC 6.2.1.3
   10,11-dihydro-LTB4-CoA + AMP + PPi -> 10,11-dihydro-12-epi-LTB4 + ATP + CoA  (peroxisome)
   Genes: ACSL4

12449. MAR01282_EXP_1, EC 1.1.1.184
   10,11-dihydro-12-epi-LTB4 + NADP+ -> 10,11-dihydro-12-oxo-LTB4 + H+ + NADPH  (peroxisome)
   Genes: DHRS4

12450. MAR01233_EXP_2, EC 1.1.1.184
   10,11-dihydro-12-oxo-LTB4 + H+ + NADPH -> 10,11-dihydro-LTB4 + NADP+  (peroxisome)
   Genes: CBR1

12451. MAR01233_EXP_3, EC 1.1.1.184
   10,11-dihydro-12-oxo-LTB4 + H+ + NADPH -> 10,11-dihydro-LTB4 + NADP+  (peroxisome)
   Genes: CBR3

12452. (reversible), EC 1.1.1.184
   10,11-dihydro-12-oxo-LTB4 + H+ + NADPH -> 10,11-dihydro-12-epi-LTB4 + NADP+  (peroxisome)
   Genes: DHRS4

12453. MAR01282_EXP_2, EC 1.1.1.184
   10,11-dihydro-12-epi-LTB4 + NADP+ -> 10,11-dihydro-12-oxo-LTB4 + H+ + NADPH  (peroxisome)
   Genes: CBR1

12454. (reversible), EC 1.1.1.184
   10,11-dihydro-12-oxo-LTB4 + H+ + NADPH -> 10,11-dihydro-12-epi-LTB4 + NADP+  (peroxisome)
   Genes: CBR1

12455. MAR01282_EXP_3, EC 1.1.1.184
   10,11-dihydro-12-epi-LTB4 + NADP+ -> 10,11-dihydro-12-oxo-LTB4 + H+ + NADPH  (peroxisome)
   Genes: CBR3

12456. (reversible), EC 1.1.1.184
   10,11-dihydro-12-oxo-LTB4 + H+ + NADPH -> 10,11-dihydro-12-epi-LTB4 + NADP+  (peroxisome)
   Genes: CBR3

12457. Long-Chain-Fatty-Acid- Coenzyme A Ligase, EC 6.2.1.3
   10,11-dihydro-12-epi-LTB4 + ATP + CoA -> 10,11-dihydro-LTB4-CoA + AMP + PPi  (peroxisome)
   Genes: ACSL4

12458. Long-Chain-Fatty-Acid- Coenzyme A Ligase (reversible), EC 6.2.1.3
   10,11-dihydro-LTB4-CoA + AMP + PPi -> 10,11-dihydro-12-epi-LTB4 + ATP + CoA  (peroxisome)
   Genes: ACSL3

12459. Long-Chain-Fatty-Acid- Coenzyme A Ligase, EC 6.2.1.3
   10,11-dihydro-12-epi-LTB4 + ATP + CoA -> 10,11-dihydro-LTB4-CoA + AMP + PPi  (peroxisome)
   Genes: ACSL3

12460. Long-Chain-Fatty-Acid- Coenzyme A Ligase (reversible), EC 6.2.1.3
   10,11-dihydro-LTB4-CoA + AMP + PPi -> 10,11-dihydro-12-epi-LTB4 + ATP + CoA  (peroxisome)
   Genes: SLC27A2

12461. Long-Chain-Fatty-Acid- Coenzyme A Ligase, EC 6.2.1.3
   10,11-dihydro-12-epi-LTB4 + ATP + CoA -> 10,11-dihydro-LTB4-CoA + AMP + PPi  (peroxisome)
   Genes: SLC27A2

12462. Long-Chain-Fatty-Acid- Coenzyme A Ligase (reversible), EC 6.2.1.3
   10,11-dihydro-LTB4-CoA + AMP + PPi -> 10,11-dihydro-12-epi-LTB4 + ATP + CoA  (peroxisome)
   Genes: ACSL1

12463. Long-Chain-Fatty-Acid- Coenzyme A Ligase, EC 6.2.1.3
   10,11-dihydro-12-epi-LTB4 + ATP + CoA -> 10,11-dihydro-LTB4-CoA + AMP + PPi  (peroxisome)
   Genes: ACSL1

12464. Long-Chain-Fatty-Acid- Coenzyme A Ligase (reversible), EC 6.2.1.3
   10,11-dihydro-LTB4-CoA + AMP + PPi -> 10,11-dihydro-12-epi-LTB4 + ATP + CoA  (peroxisome)
   Genes: ACSL6

12465. Long-Chain-Fatty-Acid- Coenzyme A Ligase, EC 6.2.1.3
   10,11-dihydro-12-epi-LTB4 + ATP + CoA -> 10,11-dihydro-LTB4-CoA + AMP + PPi  (peroxisome)
   Genes: ACSL6

12466. Long-Chain-Fatty-Acid- Coenzyme A Ligase (reversible), EC 6.2.1.3
   10,11-dihydro-LTB4-CoA + AMP + PPi -> 10,11-dihydro-12-epi-LTB4 + ATP + CoA  (peroxisome)
   Genes: ACSL5

12467. Long-Chain-Fatty-Acid- Coenzyme A Ligase, EC 6.2.1.3
   10,11-dihydro-12-epi-LTB4 + ATP + CoA -> 10,11-dihydro-LTB4-CoA + AMP + PPi  (peroxisome)
   Genes: ACSL5

12468. MAR01230_EXP_2, EC 1.3.1.-
   12-keto-LTB4 + H+ + NADH -> 10,11-dihydro-12-oxo-LTB4 + NAD+  (peroxisome)
   Genes: HSD17B12

12469. MAR01230_EXP_3, EC 1.3.1.-
   12-keto-LTB4 + H+ + NADH -> 10,11-dihydro-12-oxo-LTB4 + NAD+  (peroxisome)
   Genes: TECRL

12470. (reversible), EC 2.5.1.18
   estrone-2,3-quinone + GSH -> 2-hydroxyestrone-1-S-glutathione  (peroxisome)
   Genes: MGST1

12471. MAR02071_EXP_1, EC 2.5.1.18
   2-hydroxyestrone-1-S-glutathione -> estrone-2,3-quinone + GSH  (peroxisome)
   Genes: MGST1

12472. (reversible), EC 2.5.1.18
   estrone-2,3-quinone + GSH -> 2-hydroxyestrone-1-S-glutathione  (peroxisome)
   Genes: MGST3

12473. MAR02071_EXP_10, EC 2.5.1.18
   2-hydroxyestrone-1-S-glutathione -> estrone-2,3-quinone + GSH  (peroxisome)
   Genes: MGST3

12474. (reversible), EC 2.5.1.18
   estrone-2,3-quinone + GSH -> 2-hydroxyestrone-1-S-glutathione  (peroxisome)
   Genes: GSTO1

12475. MAR02071_EXP_11, EC 2.5.1.18
   2-hydroxyestrone-1-S-glutathione -> estrone-2,3-quinone + GSH  (peroxisome)
   Genes: GSTO1

12476. (reversible), EC 2.5.1.18
   estrone-2,3-quinone + GSH -> 2-hydroxyestrone-1-S-glutathione  (peroxisome)
   Genes: HPGDS

12477. MAR02071_EXP_12, EC 2.5.1.18
   2-hydroxyestrone-1-S-glutathione -> estrone-2,3-quinone + GSH  (peroxisome)
   Genes: HPGDS

12478. (reversible), EC 2.5.1.18
   estrone-2,3-quinone + GSH -> 2-hydroxyestrone-1-S-glutathione  (peroxisome)
   Genes: GSTM4

12479. MAR02071_EXP_13, EC 2.5.1.18
   2-hydroxyestrone-1-S-glutathione -> estrone-2,3-quinone + GSH  (peroxisome)
   Genes: GSTM4

12480. (reversible), EC 2.5.1.18
   estrone-2,3-quinone + GSH -> 2-hydroxyestrone-1-S-glutathione  (peroxisome)
   Genes: GSTA4

12481. MAR02071_EXP_14, EC 2.5.1.18
   2-hydroxyestrone-1-S-glutathione -> estrone-2,3-quinone + GSH  (peroxisome)
   Genes: GSTA4

12482. (reversible), EC 2.5.1.18
   estrone-2,3-quinone + GSH -> 2-hydroxyestrone-1-S-glutathione  (peroxisome)
   Genes: GSTA3

12483. MAR02071_EXP_15, EC 2.5.1.18
   2-hydroxyestrone-1-S-glutathione -> estrone-2,3-quinone + GSH  (peroxisome)
   Genes: GSTA3

12484. (reversible), EC 2.5.1.18
   estrone-2,3-quinone + GSH -> 2-hydroxyestrone-1-S-glutathione  (peroxisome)
   Genes: GSTA5

12485. MAR02071_EXP_16, EC 2.5.1.18
   2-hydroxyestrone-1-S-glutathione -> estrone-2,3-quinone + GSH  (peroxisome)
   Genes: GSTA5

12486. (reversible), EC 2.5.1.18
   estrone-2,3-quinone + GSH -> 2-hydroxyestrone-1-S-glutathione  (peroxisome)
   Genes: GSTK1

12487. MAR02071_EXP_17, EC 2.5.1.18
   2-hydroxyestrone-1-S-glutathione -> estrone-2,3-quinone + GSH  (peroxisome)
   Genes: GSTK1

12488. (reversible), EC 2.5.1.18
   estrone-2,3-quinone + GSH -> 2-hydroxyestrone-1-S-glutathione  (peroxisome)
   Genes: GSTM2

12489. MAR02071_EXP_18, EC 2.5.1.18
   2-hydroxyestrone-1-S-glutathione -> estrone-2,3-quinone + GSH  (peroxisome)
   Genes: GSTM2

12490. (reversible), EC 2.5.1.18
   estrone-2,3-quinone + GSH -> 2-hydroxyestrone-1-S-glutathione  (peroxisome)
   Genes: GSTA1

12491. MAR02071_EXP_19, EC 2.5.1.18
   2-hydroxyestrone-1-S-glutathione -> estrone-2,3-quinone + GSH  (peroxisome)
   Genes: GSTA1

12492. (reversible), EC 2.5.1.18
   estrone-2,3-quinone + GSH -> 2-hydroxyestrone-1-S-glutathione  (peroxisome)
   Genes: GSTO2

12493. MAR02071_EXP_2, EC 2.5.1.18
   2-hydroxyestrone-1-S-glutathione -> estrone-2,3-quinone + GSH  (peroxisome)
   Genes: GSTO2

12494. (reversible), EC 2.5.1.18
   estrone-2,3-quinone + GSH -> 2-hydroxyestrone-1-S-glutathione  (peroxisome)
   Genes: GSTA2

12495. MAR02071_EXP_20, EC 2.5.1.18
   2-hydroxyestrone-1-S-glutathione -> estrone-2,3-quinone + GSH  (peroxisome)
   Genes: GSTA2

12496. (reversible), EC 2.5.1.18
   estrone-2,3-quinone + GSH -> 2-hydroxyestrone-1-S-glutathione  (peroxisome)
   Genes: GSTP1

12497. MAR02071_EXP_3, EC 2.5.1.18
   2-hydroxyestrone-1-S-glutathione -> estrone-2,3-quinone + GSH  (peroxisome)
   Genes: GSTP1

12498. (reversible), EC 2.5.1.18
   estrone-2,3-quinone + GSH -> 2-hydroxyestrone-1-S-glutathione  (peroxisome)
   Genes: MGST2

12499. MAR02071_EXP_4, EC 2.5.1.18
   2-hydroxyestrone-1-S-glutathione -> estrone-2,3-quinone + GSH  (peroxisome)
   Genes: MGST2

12500. (reversible), EC 2.5.1.18
   estrone-2,3-quinone + GSH -> 2-hydroxyestrone-1-S-glutathione  (peroxisome)
   Genes: GSTZ1

12501. MAR02071_EXP_5, EC 2.5.1.18
   2-hydroxyestrone-1-S-glutathione -> estrone-2,3-quinone + GSH  (peroxisome)
   Genes: GSTZ1

12502. (reversible), EC 2.5.1.18
   estrone-2,3-quinone + GSH -> 2-hydroxyestrone-1-S-glutathione  (peroxisome)
   Genes: GSTT2B

12503. MAR02071_EXP_6, EC 2.5.1.18
   2-hydroxyestrone-1-S-glutathione -> estrone-2,3-quinone + GSH  (peroxisome)
   Genes: GSTT2B

12504. (reversible), EC 2.5.1.18
   estrone-2,3-quinone + GSH -> 2-hydroxyestrone-1-S-glutathione  (peroxisome)
   Genes: GSTM1

12505. MAR02071_EXP_7, EC 2.5.1.18
   2-hydroxyestrone-1-S-glutathione -> estrone-2,3-quinone + GSH  (peroxisome)
   Genes: GSTM1

12506. (reversible), EC 2.5.1.18
   estrone-2,3-quinone + GSH -> 2-hydroxyestrone-1-S-glutathione  (peroxisome)
   Genes: GSTM5

12507. MAR02071_EXP_8, EC 2.5.1.18
   2-hydroxyestrone-1-S-glutathione -> estrone-2,3-quinone + GSH  (peroxisome)
   Genes: GSTM5

12508. (reversible), EC 2.5.1.18
   estrone-2,3-quinone + GSH -> 2-hydroxyestrone-1-S-glutathione  (peroxisome)
   Genes: GSTM3

12509. MAR02071_EXP_9, EC 2.5.1.18
   2-hydroxyestrone-1-S-glutathione -> estrone-2,3-quinone + GSH  (peroxisome)
   Genes: GSTM3

12510. (reversible), EC 2.5.1.18
   estrone-2,3-quinone + GSH -> 2-hydroxyestrone-4-S-glutathione  (peroxisome)
   Genes: MGST1

12511. MAR02075_EXP_1, EC 2.5.1.18
   2-hydroxyestrone-4-S-glutathione -> estrone-2,3-quinone + GSH  (peroxisome)
   Genes: MGST1

12512. (reversible), EC 2.5.1.18
   estrone-2,3-quinone + GSH -> 2-hydroxyestrone-4-S-glutathione  (peroxisome)
   Genes: MGST3

12513. MAR02075_EXP_10, EC 2.5.1.18
   2-hydroxyestrone-4-S-glutathione -> estrone-2,3-quinone + GSH  (peroxisome)
   Genes: MGST3

12514. (reversible), EC 2.5.1.18
   estrone-2,3-quinone + GSH -> 2-hydroxyestrone-4-S-glutathione  (peroxisome)
   Genes: GSTO1

12515. MAR02075_EXP_11, EC 2.5.1.18
   2-hydroxyestrone-4-S-glutathione -> estrone-2,3-quinone + GSH  (peroxisome)
   Genes: GSTO1

12516. (reversible), EC 2.5.1.18
   estrone-2,3-quinone + GSH -> 2-hydroxyestrone-4-S-glutathione  (peroxisome)
   Genes: HPGDS

12517. MAR02075_EXP_12, EC 2.5.1.18
   2-hydroxyestrone-4-S-glutathione -> estrone-2,3-quinone + GSH  (peroxisome)
   Genes: HPGDS

12518. (reversible), EC 2.5.1.18
   estrone-2,3-quinone + GSH -> 2-hydroxyestrone-4-S-glutathione  (peroxisome)
   Genes: GSTM4

12519. MAR02075_EXP_13, EC 2.5.1.18
   2-hydroxyestrone-4-S-glutathione -> estrone-2,3-quinone + GSH  (peroxisome)
   Genes: GSTM4

12520. (reversible), EC 2.5.1.18
   estrone-2,3-quinone + GSH -> 2-hydroxyestrone-4-S-glutathione  (peroxisome)
   Genes: GSTA4

12521. MAR02075_EXP_14, EC 2.5.1.18
   2-hydroxyestrone-4-S-glutathione -> estrone-2,3-quinone + GSH  (peroxisome)
   Genes: GSTA4

12522. (reversible), EC 2.5.1.18
   estrone-2,3-quinone + GSH -> 2-hydroxyestrone-4-S-glutathione  (peroxisome)
   Genes: GSTA3

12523. MAR02075_EXP_15, EC 2.5.1.18
   2-hydroxyestrone-4-S-glutathione -> estrone-2,3-quinone + GSH  (peroxisome)
   Genes: GSTA3

12524. (reversible), EC 2.5.1.18
   estrone-2,3-quinone + GSH -> 2-hydroxyestrone-4-S-glutathione  (peroxisome)
   Genes: GSTA5

12525. MAR02075_EXP_16, EC 2.5.1.18
   2-hydroxyestrone-4-S-glutathione -> estrone-2,3-quinone + GSH  (peroxisome)
   Genes: GSTA5

12526. (reversible), EC 2.5.1.18
   estrone-2,3-quinone + GSH -> 2-hydroxyestrone-4-S-glutathione  (peroxisome)
   Genes: GSTK1

12527. MAR02075_EXP_17, EC 2.5.1.18
   2-hydroxyestrone-4-S-glutathione -> estrone-2,3-quinone + GSH  (peroxisome)
   Genes: GSTK1

12528. (reversible), EC 2.5.1.18
   estrone-2,3-quinone + GSH -> 2-hydroxyestrone-4-S-glutathione  (peroxisome)
   Genes: GSTM2

12529. MAR02075_EXP_18, EC 2.5.1.18
   2-hydroxyestrone-4-S-glutathione -> estrone-2,3-quinone + GSH  (peroxisome)
   Genes: GSTM2

12530. (reversible), EC 2.5.1.18
   estrone-2,3-quinone + GSH -> 2-hydroxyestrone-4-S-glutathione  (peroxisome)
   Genes: GSTA1

12531. MAR02075_EXP_19, EC 2.5.1.18
   2-hydroxyestrone-4-S-glutathione -> estrone-2,3-quinone + GSH  (peroxisome)
   Genes: GSTA1

12532. (reversible), EC 2.5.1.18
   estrone-2,3-quinone + GSH -> 2-hydroxyestrone-4-S-glutathione  (peroxisome)
   Genes: GSTO2

12533. MAR02075_EXP_2, EC 2.5.1.18
   2-hydroxyestrone-4-S-glutathione -> estrone-2,3-quinone + GSH  (peroxisome)
   Genes: GSTO2

12534. (reversible), EC 2.5.1.18
   estrone-2,3-quinone + GSH -> 2-hydroxyestrone-4-S-glutathione  (peroxisome)
   Genes: GSTA2

12535. MAR02075_EXP_20, EC 2.5.1.18
   2-hydroxyestrone-4-S-glutathione -> estrone-2,3-quinone + GSH  (peroxisome)
   Genes: GSTA2

12536. (reversible), EC 2.5.1.18
   estrone-2,3-quinone + GSH -> 2-hydroxyestrone-4-S-glutathione  (peroxisome)
   Genes: GSTP1

12537. MAR02075_EXP_3, EC 2.5.1.18
   2-hydroxyestrone-4-S-glutathione -> estrone-2,3-quinone + GSH  (peroxisome)
   Genes: GSTP1

12538. (reversible), EC 2.5.1.18
   estrone-2,3-quinone + GSH -> 2-hydroxyestrone-4-S-glutathione  (peroxisome)
   Genes: MGST2

12539. MAR02075_EXP_4, EC 2.5.1.18
   2-hydroxyestrone-4-S-glutathione -> estrone-2,3-quinone + GSH  (peroxisome)
   Genes: MGST2

12540. (reversible), EC 2.5.1.18
   estrone-2,3-quinone + GSH -> 2-hydroxyestrone-4-S-glutathione  (peroxisome)
   Genes: GSTZ1

12541. MAR02075_EXP_5, EC 2.5.1.18
   2-hydroxyestrone-4-S-glutathione -> estrone-2,3-quinone + GSH  (peroxisome)
   Genes: GSTZ1

12542. (reversible), EC 2.5.1.18
   estrone-2,3-quinone + GSH -> 2-hydroxyestrone-4-S-glutathione  (peroxisome)
   Genes: GSTT2B

12543. MAR02075_EXP_6, EC 2.5.1.18
   2-hydroxyestrone-4-S-glutathione -> estrone-2,3-quinone + GSH  (peroxisome)
   Genes: GSTT2B

12544. (reversible), EC 2.5.1.18
   estrone-2,3-quinone + GSH -> 2-hydroxyestrone-4-S-glutathione  (peroxisome)
   Genes: GSTM1

12545. MAR02075_EXP_7, EC 2.5.1.18
   2-hydroxyestrone-4-S-glutathione -> estrone-2,3-quinone + GSH  (peroxisome)
   Genes: GSTM1

12546. (reversible), EC 2.5.1.18
   estrone-2,3-quinone + GSH -> 2-hydroxyestrone-4-S-glutathione  (peroxisome)
   Genes: GSTM5

12547. MAR02075_EXP_8, EC 2.5.1.18
   2-hydroxyestrone-4-S-glutathione -> estrone-2,3-quinone + GSH  (peroxisome)
   Genes: GSTM5

12548. (reversible), EC 2.5.1.18
   estrone-2,3-quinone + GSH -> 2-hydroxyestrone-4-S-glutathione  (peroxisome)
   Genes: GSTM3

12549. MAR02075_EXP_9, EC 2.5.1.18
   2-hydroxyestrone-4-S-glutathione -> estrone-2,3-quinone + GSH  (peroxisome)
   Genes: GSTM3

12550. (reversible), EC 2.5.1.18
   estrone-3,4-quinone + GSH -> 4-hydroxyestrone-2-S-glutathione  (peroxisome)
   Genes: MGST1

12551. MAR02086_EXP_1, EC 2.5.1.18
   4-hydroxyestrone-2-S-glutathione -> estrone-3,4-quinone + GSH  (peroxisome)
   Genes: MGST1

12552. (reversible), EC 2.5.1.18
   estrone-3,4-quinone + GSH -> 4-hydroxyestrone-2-S-glutathione  (peroxisome)
   Genes: MGST3

12553. MAR02086_EXP_10, EC 2.5.1.18
   4-hydroxyestrone-2-S-glutathione -> estrone-3,4-quinone + GSH  (peroxisome)
   Genes: MGST3

12554. (reversible), EC 2.5.1.18
   estrone-3,4-quinone + GSH -> 4-hydroxyestrone-2-S-glutathione  (peroxisome)
   Genes: GSTO1

12555. MAR02086_EXP_11, EC 2.5.1.18
   4-hydroxyestrone-2-S-glutathione -> estrone-3,4-quinone + GSH  (peroxisome)
   Genes: GSTO1

12556. (reversible), EC 2.5.1.18
   estrone-3,4-quinone + GSH -> 4-hydroxyestrone-2-S-glutathione  (peroxisome)
   Genes: HPGDS

12557. MAR02086_EXP_12, EC 2.5.1.18
   4-hydroxyestrone-2-S-glutathione -> estrone-3,4-quinone + GSH  (peroxisome)
   Genes: HPGDS

12558. (reversible), EC 2.5.1.18
   estrone-3,4-quinone + GSH -> 4-hydroxyestrone-2-S-glutathione  (peroxisome)
   Genes: GSTM4

12559. MAR02086_EXP_13, EC 2.5.1.18
   4-hydroxyestrone-2-S-glutathione -> estrone-3,4-quinone + GSH  (peroxisome)
   Genes: GSTM4

12560. (reversible), EC 2.5.1.18
   estrone-3,4-quinone + GSH -> 4-hydroxyestrone-2-S-glutathione  (peroxisome)
   Genes: GSTA4

12561. MAR02086_EXP_14, EC 2.5.1.18
   4-hydroxyestrone-2-S-glutathione -> estrone-3,4-quinone + GSH  (peroxisome)
   Genes: GSTA4